# Glycerolipid metabolism - Lacinutrix sp. WUR7
KEGG pathway lacw00561
Organism: Lacinutrix sp. WUR7 (Prokaryotes > Bacteria > Bacteroidota > Lacinutrix)
Genes are placed on KEGG's reference pathway by orthology. The organism may not use every step.
Only part of this genome's gene assignments is listed here.
Class: Metabolism > Lipid metabolism

Reactions:
- Glycerol => sn-Glycerol 3-phosphate. ATP + Glycerol <=> ADP + sn-Glycerol 3-phosphate (R00847, EC 2.7.1.30). Catalysed by glycerol kinase: glpK (FG167_07940).
- 1,2-Diacyl-sn-glycerol => Phosphatidate. ATP + 1,2-Diacyl-sn-glycerol <=> ADP + Phosphatidate (R02240, EC 2.7.1.107). Catalysed by diacylglycerol kinase (ATP): FG167_16390.
